Histidine metabolism in an organism or community that the file does not name
Subsystem of JX_bin_39_pep (JianfengLiu1/Biohydrogen_GEMs_iMeta), a genome-scale metabolic model of an organism or community that the file does not name. It holds 10 reactions and 9 genes.
The model file names no subsystems; reactions are grouped by the subsystem or pathway that their identifiers have in BiGG, VMH, KEGG or MetaCyc, so a group may be only a fragment of its pathway.

reaction | equation | compartment | EC | gene rule | PMID
Phosphoribosylpyrophosphate synthetase | ATP + Alpha-D-Ribose 5-phosphate ⇌ AMP + H+ + 5-Phospho-alpha-D-ribose 1-diphosphate | cytosol | 2.7.6.1 | JX_bin_39_GM001078 | -
ATP phosphoribosyltransferase | ATP + 5-Phospho-alpha-D-ribose 1-diphosphate → Diphosphate + 1-(5-Phosphoribosyl)-ATP | cytosol | 2.4.2.17 | JX_bin_39_GM000895 | -
Phosphoribosyl-ATP pyrophosphatase | H2O + 1-(5-Phosphoribosyl)-ATP → H+ + Diphosphate + 1-(5-Phosphoribosyl)-AMP | cytosol | 3.6.1.31 | JX_bin_39_GM000890 | -
Phosphoribosyl-AMP cyclohydrolase | H2O + 1-(5-Phosphoribosyl)-AMP → 1-(5-Phosphoribosyl)-5-[(5-phosphoribosylamino)methylideneamino]imidazole-4-carboxamide | cytosol | 3.5.4.19 | JX_bin_39_GM000890 | -
1-(5-phosphoribosyl)-5-[(5-phosphoribosylamino)methylideneamino)imidazole-4-carboxamide isomerase | 1-(5-Phosphoribosyl)-5-[(5-phosphoribosylamino)methylideneamino]imidazole-4-carboxamide ⇌ 5-[(5-phospho-1-deoxyribulos-1-ylamino)methylideneamino]-1-(5-phosphoribosyl)imidazole-4-carboxamide | cytosol | 5.3.1.16 | JX_bin_39_GM000892 | -
Imidazole-glycerol-3-phosphate synthase | L-Glutamine + 5-[(5-phospho-1-deoxyribulos-1-ylamino)methylideneamino]-1-(5-phosphoribosyl)imidazole-4-carboxamide → 5-Amino-1-(5-Phospho-D-ribosyl)imidazole-4-carboxamide + D-erythro-1-(Imidazol-4-yl)glycerol 3-phosphate + L-Glutamate + H+ | cytosol | 2.4.2.-, 4.1.3.- | JX_bin_39_GM000891 | -
Imidazoleglycerol-phosphate dehydratase | D-erythro-1-(Imidazol-4-yl)glycerol 3-phosphate → H2O + 3-(Imidazol-4-yl)-2-oxopropyl phosphate | cytosol | 4.2.1.19 | JX_bin_39_GM000893 | -
Histidinol-phosphate transaminase | L-Glutamate + 3-(Imidazol-4-yl)-2-oxopropyl phosphate → 2-Oxoglutarate + L-Histidinol phosphate | cytosol | 2.6.1.9 | JX_bin_39_GM000702 | -
Histidinol-phosphatase | H2O + L-Histidinol phosphate → L-Histidinol + Phosphate | cytosol | 3.1.3.15 | JX_bin_39_GM000138 or JX_bin_39_GM000893 | -
Histidinol dehydrogenase | H2O + L-Histidinol + 2 NAD+ → 3 H+ + L-Histidine + 2 NADH | cytosol | 1.1.1.23 | JX_bin_39_GM000894 | -

Genes: JX_bin_39_GM000895, JX_bin_39_GM000894, JX_bin_39_GM000138, JX_bin_39_GM000893, JX_bin_39_GM000702, JX_bin_39_GM000891, JX_bin_39_GM000890, JX_bin_39_GM000892, JX_bin_39_GM001078